Butanoate metabolism in Alistipes nov ERR2221210
Subsystem of AGORA2 Alistipes nov ERR2221210, a genome-scale metabolic model of Alistipes nov ERR2221210, version 2.01. It holds 3 reactions and 2 genes.

- ATP + Butyrate <=> ADP + Butanoyl phosphate in the cytosol. Butyrate kinase, reversible (EC 2.7.2.7), encoded by ERR2221210.contigs.RAST.CDS.1886. MetaNetX MNXR6040.
- Butanoyl-CoA + phosphate <=> Butanoyl phosphate + CoA in the cytosol. Phosphate butyryltransferase (EC 2.3.1.19), encoded by ERR2221210.contigs.RAST.CDS.1885. MetaNetX MNXR5821.
- H2O + NADP+ + Succinic semialdehyde <=> 2 H+ + NADPH + Succinate in the cytosol. succinate-semialdehyde dehydrogenase (NADP), reversible (EC 1.2.1.16), no gene assigned. MetaNetX MNXR4910.